Organism: Homo sapiens
Category: Metabolite Pathway / Metabolic

Summary
A triglyceride (TG, triacylglycerol, TAG, or triacylglyceride) is an ester derived from glycerol and three fatty acids. Triglycerides are the main constituents of body fat in humans and other animals, as well as vegetable fat. They are also present in the blood to enable the bidirectional transference of adipose fat and blood glucose from the liver, and are a major component of human skin oils. (Wikipedia) De novo biosynthesis of triglycerides is also known as the phosphatidic acid pathway, and it is mainly associated with the liver and adipose tissue. All membrane-localized enzymes are coloured dark green in the image. First, dihydroxyacetone phosphate (or glycerone phosphate) from glycolysis is used by the cytosolic enzyme glycerol-3-phosphate dehydrogenase [NAD(+)] to synthesize sn-glycerol 3-phosphate. Second, the mitochondrial outer membrane enzyme glycerol-3-phosphate acyltransferase esterifies an acyl-group to the sn-1 position of sn-glycerol 3-phosphate to form 1-acyl-sn-glycerol 3-phosphate (lysophosphatidic acid or LPA). The next three steps are localized to the endoplasmic reticulum membrane. The enzyme 1-acyl-sn-glycerol-3-phosphate acyltransferase converts LPA into phosphatidic acid (1,2-diacyl-sn-glycerol 3-phosphate) by esterifying an acyl-group to the sn-2 position of the glycerol backbone. Next, magnesium-dependent phosphatidate phosphatase catalyzes the conversion of phosphatidic acid into diacylglycerol. Last, the enzyme diacylglycerol O-acyltransferase synthesizes triacylglycerol from diacylglycerol and a fatty acyl-CoA.

Proteins
Glycerol-3-phosphate acyltransferase 1, mitochondrial (GPAM, Q9HCL2); Glycerol-3-phosphate dehydrogenase [NAD(+)], cytoplasmic (GPD1, P21695); 1-acyl-sn-glycerol-3-phosphate acyltransferase alpha (AGPAT1, Q99943); Diacylglycerol O-acyltransferase 1 (DGAT1, O75907); Phosphatidate phosphatase LPIN1 (LPIN1, Q14693)

Metabolites
Adrenoyl-CoA; Coenzyme A; DG(24:1(15Z)/18:2(9Z,12Z)/0:0); Dihydroxyacetone phosphate; Glycerol 3-phosphate; Hydrogen Ion; LPA(24:1(15Z)/0:0); Linoleoyl-CoA; NAD; NADH; Nervonoyl-CoA; PA(24:1(15Z)/18:2(9Z,12Z)); Phosphate; TG(24:1(15Z)/18:2(9Z,12Z)/22:4(7Z,10Z,13Z,16Z)); Water

Reactions and transport
1. NADH + Dihydroxyacetone phosphate + Hydrogen Ion => NAD + Glycerol 3-phosphate; catalyst: Glycerol-3-phosphate dehydrogenase [NAD(+)], cytoplasmic (GPD1)
2. Nervonoyl-CoA + Glycerol 3-phosphate => Coenzyme A + LPA(24:1(15Z)/0:0); catalyst: Glycerol-3-phosphate acyltransferase 1, mitochondrial (GPAM)
3. Linoleoyl-CoA + LPA(24:1(15Z)/0:0) => Coenzyme A + PA(24:1(15Z)/18:2(9Z,12Z)); catalyst: 1-acyl-sn-glycerol-3-phosphate acyltransferase alpha (AGPAT1)
4. Water + PA(24:1(15Z)/18:2(9Z,12Z)) => DG(24:1(15Z)/18:2(9Z,12Z)/0:0) + Phosphate; catalyst: Phosphatidate phosphatase LPIN1 (LPIN1)
5. DG(24:1(15Z)/18:2(9Z,12Z)/0:0) + Adrenoyl-CoA => Coenzyme A + TG(24:1(15Z)/18:2(9Z,12Z)/22:4(7Z,10Z,13Z,16Z)); catalyst: Diacylglycerol O-acyltransferase 1 (DGAT1)

Linked pathways
Glycolysis via Dihydroxyacetone phosphate

References
PMID 18238778, PMID 21873652, PMID 16214399, PMID 8944226, PMID 24549054, PMID 7772607, PMID 14702039, PMID 17974005

Pathway: De Novo Triacylglycerol Biosynthesis TG(24:1(15Z)/18:2(9Z,12Z)/22:4(7Z,10Z,13Z,16Z)) (SMP0023977, PW024852)